Pathway: Riboflavin metabolism - Neisseria meningitidis alpha14 (cnl strain)
KEGG pathway nmi00740
Organism: Neisseria meningitidis alpha14 (cnl strain) (Prokaryotes > Bacteria > Betaproteobacteria > Neisseria)
Genes are placed on KEGG's reference pathway by orthology. The organism may not use every step.
Class: Metabolism > Metabolism of cofactors and vitamins

## Riboflavin biosynthesis, plants and bacteria, GTP => riboflavin/FMN/FAD (module M00125, partly present)
1. GTP => 2,5-Diamino-6-(5-phospho-D-ribosylamino)pyrimidin-4(3H)-one. GTP + 4 H2O <=> Formate + 2,5-Diamino-6-(5-phospho-D-ribosylamino)pyrimidin-4(3H)-one + 2 Orthophosphate (R00425, EC 3.5.4.25). Catalysed by GTP cyclohydrolase II: ribA (NMO_1068); 3,4-dihydroxy 2-butanone 4-phosphate synthase / GTP cyclohydrolase II: ribB (NMO_1070).
2. 2,5-Diamino-6-(5-phospho-D-ribosylamino)pyrimidin-4(3H)-one => 5-Amino-6-(5'-phosphoribosylamino)uracil. 2,5-Diamino-6-(5-phospho-D-ribosylamino)pyrimidin-4(3H)-one + H2O <=> 5-Amino-6-(5'-phosphoribosylamino)uracil + Ammonia (R03459, EC 3.5.4.26). Catalysed by diaminohydroxyphosphoribosylaminopyrimidine deaminase / 5-amino-6-(5-phosphoribosylamino)uracil reductase: ribD (NMO_0361).
3. 5-Amino-6-(5'-phosphoribosylamino)uracil => 5-Amino-6-(5'-phospho-D-ribitylamino)uracil. 5-Amino-6-(5'-phospho-D-ribitylamino)uracil + NADP+ <=> 5-Amino-6-(5'-phosphoribosylamino)uracil + NADPH + H+ (R03458, EC 1.1.1.193). Catalysed by diaminohydroxyphosphoribosylaminopyrimidine deaminase / 5-amino-6-(5-phosphoribosylamino)uracil reductase: ribD.
4. 5-Amino-6-(5'-phospho-D-ribitylamino)uracil => 5-Amino-6-(1-D-ribitylamino)uracil. Reaction R07280. No gene is listed for this step.
5. New starting compound: D-Ribulose 5-phosphate => L-3,4-Dihydroxybutan-2-one 4-phosphate. D-Ribulose 5-phosphate <=> L-3,4-Dihydroxybutan-2-one 4-phosphate + Formate (R07281, EC 4.1.99.12). Catalysed by 3,4-dihydroxy 2-butanone 4-phosphate synthase / GTP cyclohydrolase II: ribB.
6. 5-Amino-6-(1-D-ribitylamino)uracil + L-3,4-Dihydroxybutan-2-one 4-phosphate => 6,7-Dimethyl-8-(D-ribityl)lumazine. 5-Amino-6-(1-D-ribitylamino)uracil + L-3,4-Dihydroxybutan-2-one 4-phosphate <=> 6,7-Dimethyl-8-(D-ribityl)lumazine + 2 H2O + Orthophosphate (R04457, EC 2.5.1.78). Catalysed by 6,7-dimethyl-8-ribityllumazine synthase: ribE (NMO_0574).
7. 6,7-Dimethyl-8-(D-ribityl)lumazine => Riboflavin. 2 6,7-Dimethyl-8-(D-ribityl)lumazine <=> Riboflavin + 5-Amino-6-(1-D-ribitylamino)uracil (R00066, EC 2.5.1.9). Catalysed by riboflavin synthase: ribC (NMO_1060).
8. Riboflavin => FMN. ATP + Riboflavin <=> ADP + FMN (R00549, EC 2.7.1.26). Catalysed by riboflavin kinase / FMN adenylyltransferase: ribF (NMO_0327).
9. FMN => FAD. ATP + FMN <=> Diphosphate + FAD (R00161, EC 2.7.7.2). Catalysed by riboflavin kinase / FMN adenylyltransferase: ribF.

## Further reactions
- FMN => Reduced FMN. Reduced FMN + NAD+ <=> FMN + NADH + H+ (R05705, EC 1.5.1.36). Catalysed by flavin reductase (NADH): NMO_0320.
- Dimethylallyl phosphate + Reduced FMN => Prenylated FMNH2. Dimethylallyl phosphate + Reduced FMN <=> Prenylated FMNH2 + Orthophosphate (R11225, EC 2.5.1.129). Catalysed by flavin prenyltransferase: ubiX (NMO_0226).
- Riboflavin => Reduced riboflavin. Reduced riboflavin + NAD+ <=> Riboflavin + NADH + H+ (R09750, EC 1.5.1.36). Catalysed by flavin reductase (NADH): NMO_0320.
- FAD => FADH2. FADH2 + NAD+ <=> FAD + NADH + H+ (R09748, EC 1.5.1.36). Catalysed by flavin reductase (NADH): NMO_0320.
- Dimethylallyl diphosphate => Dimethylallyl phosphate. Dimethylallyl diphosphate + H2O <=> Dimethylallyl phosphate + Orthophosphate (R12896, EC 3.6.1.-). Catalysed by ADP-ribose diphosphatase: NMO_0966.
